EMBL GEMs Bacillus pseudofirmus OF4, a genome-scale metabolic model of Bacillus pseudofirmus OF4: subsystems with one or two reactions
The model file names no subsystems; reactions are grouped by the subsystem or pathway that their identifiers have in BiGG, VMH, KEGG or MetaCyc, so a group may be only a fragment of its pathway.

Benzoate degradation
- CoA + 3-Oxoadipyl-CoA => Acetyl-CoA + Succinyl-CoA in the cytosol. 3-oxoadipyl-CoA thiolase (EC 2.3.1.174), encoded by WP_012958628.1 or WP_012958936.1 or WP_012959106.1.

Urea cycle and metabolism of amino groups
- 4-Aminobutanal + H2O + NADP+ => 4-Aminobutanoate + 2 H+ + NADPH in the cytosol. 4-Aminobutyraldehyde:NAD+ oxidoreductase (EC 1.2.1.3), encoded by WP_012957480.1.

Vitamins & Cofactor Biosynthesis
- Acyl carrier protein + H2O => Apoprotein + H+ + Pantetheine 4'-phosphate in the cytosol. [acyl-carrier-protein] phosphodiesterase (EC 3.1.4.14), encoded by WP_012960804.1.

Propanoate metabolism
- ATP + CoA + Propionate (n-C3:0) => AMP + Propanoyl-CoA + Diphosphate in the cytosol. Acetyl-CoA synthase (propionate) (EC 6.2.1.17), encoded by WP_012957683.1 or WP_041822496.1.
- ATP + Bicarbonate + Propanoyl-CoA => ADP + H+ + (S)-Methylmalonyl-CoA + Phosphate in the cytosol. Propionyl-CoA carboxylase (EC 6.4.1.3), encoded by WP_012957681.1 or WP_012959835.1.

Alternate Carbon, Butanediol Metabolism
- CoA + NAD+ + R Acetoin => Acetaldehyde + Acetyl-CoA + H+ + NADH in the cytosol. Acetoin dehydrogenase, encoded by WP_012960099.1 and WP_012960100.1 and WP_012960101.1.

Purine metabolism (De novo)
- 5-amino-1-(5-phospho-D-ribosyl)imidazole + ATP + CO2 + H2O => 5-amino-1-(5-phospho-D-ribosyl)imidazole-4-carboxylate + ADP + 2 H+ + Phosphate in the cytosol. Phosphoribosylaminoimidazole carboxylase  ATP dependent, encoded by WP_012957350.1 and WP_012957351.1.

Stickland Reaction
- 2-Oxoglutarate + D-Alanine <=> D-Glutamate + Pyruvate in the cytosol. D-alanine transaminase (EC 2.6.1.21), encoded by WP_012959676.1.

Redox Metabolism
- Hydrogen peroxide + Methanol => Formaldehyde + 2 H2O in the cytosol. Peroxidase (multiple substrates) (EC 1.11.1.7), encoded by WP_012957190.1.
- Formaldehyde + H2O + NAD+ => Formate + 2 H+ + NADH in the cytosol. Aldehyde dehydrogenase  formaldehyde  NAD (EC 1.2.1.46), encoded by WP_012957925.1.

ATP-driven transport
- ATP [cytosol] + H2O [cytosol] + L-Arginine [extracellular space] => ADP [cytosol] + L-Arginine [cytosol] + H+ [cytosol] + Phosphate [cytosol]. L-arginine transport via ABC system (EC 3.6.3.21), encoded by WP_012958263.1 and WP_012958264.1 and WP_012958265.1.

Glycine, serine and threonine metabolism
- Betaine aldehyde + H2O + NAD+ => Glycine betaine + 2 H+ + NADH in the cytosol. Betaine-aldehyde dehydrogenase (EC 1.2.1.8), no gene assigned.
- Glycine + H+ + Lipoylprotein => CO2 + S Aminomethyldihydrolipoylprotein in the cytosol. Glycine-cleavage complex (EC 1.4.4.2), encoded by WP_012959679.1 and WP_012959680.1.

Alternate Carbon and Nitrogen source, Amines and Polyamines Metabolism
- Betaine aldehyde + H2O + NADP+ => Glycine betaine + 2 H+ + NADPH in the cytosol. Betaine-aldehyde dehydrogenase (EC 1.2.1.8), no gene assigned.
- H2O + Choline sulfate => Choline + H+ + Sulfate in the cytosol. CHOLINE-SULFATASE-RXN (EC 3.1.6.6), encoded by WP_012957431.1.

Aromatic Compound degradation
- H2O + NAD+ + Benzaldehyde => 2 H+ + NADH + Benzoate in the cytosol. Benzaldehyde dehydrogenase (EC 1.2.1.29), encoded by WP_041822355.1.
- H2O + NAD+ + 4-Hydroxybenzaldehyde => 4-Hydroxybenzoate + 2 H+ + NADH in the cytosol. VNDH 2 (EC 1.2.1.64), encoded by WP_041822355.1.

Other Amino Acid Metabolism
- Choline + NAD+ => Betaine aldehyde + H+ + NADH in the cytosol. Choline dehydrogenase (EC 1.1.1.1), encoded by WP_012957896.1.
- D-Alanine + H2O + O2 => Hydrogen peroxide + Ammonium + Pyruvate in the cytosol. D amino acid oxidase (EC 1.4.3.3), encoded by WP_012958221.1.

Folate biosynthesis
- Dihydroneopterin => Glycolaldehyde + 2 Amino 4 hydroxy 6 hydroxymethyl 7 8 dihydropteridine in the cytosol. Dihydroneopterin aldolase, encoded by WP_012957100.1.
- 4-Aminobenzoate + 2 Amino 4 hydroxy 6 hydroxymethyl 7 8 dihydropteridine => Dihydropteroate + H2O in the cytosol. Dihydropteroate synthase, encoded by WP_081457708.1.

Riboflavin metabolism
- GTP + 3 H2O => Formate + 2 H+ + Diphosphate + 2 5 Diamino 6 hydroxy 4 5 phosphoribosylamino pyrimidine in the cytosol. GTP cyclohydrolase II, encoded by WP_012958398.1.
- H+ + H2O + 2 5 Diamino 6 hydroxy 4 5 phosphoribosylamino pyrimidine => 5-Amino-6-(5'-phosphoribosylamino)uracil + Ammonium in the cytosol. Diaminohydroxyphosphoribosylaminopyrimidine deaminase, encoded by WP_012958396.1.

Pyrimidine catabolism
- 5,6-dihydrouracil + NADP+ <=> H+ + NADPH + Uracil in the cytosol. Dihydrouracil dehydrogenase (NADP) (EC 1.3.1.2), encoded by WP_012957227.1.

Fatty acid synthesis
- 3 H+ + Malonyl-[acyl-carrier protein] + 2 NADPH + Octadecanoyl-ACP (n-C18:0ACP) => Acyl carrier protein + CO2 + H2O + 2 NADP+ + Eicosanoyl-ACP (n-C20:0) in the cytosol. Fatty acid biosynthesis (n-C20:0), no gene assigned.

Methane metabolism
- Formate + NAD+ => CO2 + NADH in the cytosol. Formate dehydrogenase (EC 1.2.1.2), encoded by (WP_012959619.1 and WP_012959620.1) or (WP_012959620.1 and WP_012959720.1).

Respiratory chain
- NADP+ + Reduced ferredoxin <=> H+ + NADPH + Oxidized ferredoxin in the cytosol. FRDO (EC 1.18.1.2), no gene assigned.

One carbon pool by folate
- 5,6,7,8-Tetrahydrofolate + S Aminomethyldihydrolipoylprotein => 5,10-Methylenetetrahydrofolate + Ammonium + Dihydrolipolprotein in the cytosol. Glycine cleavage complex (EC 2.1.2.10), encoded by WP_012959681.1.

Galactose metabolism
- H2O + Tryptophanyl-beta-D-glucuronide => D-Glucuronate + H+ + L-Tryptophan in the cytosol. Beta-glucuronidase (tryptophanyl), no gene assigned.
- L-Tryptophan + UDP-D-glucuronate <=> UDP + Tryptophanyl-beta-D-glucuronide in the cytosol. Glucuronosyltransferase (tryptophanyl), no gene assigned.

Glyoxylate and dicarboxylate metabolism
- Glycine + H2O + O2 => Glyoxylate + Hydrogen peroxide + Ammonium in the cytosol. Glycine oxidase (EC 1.4.3.19, 1.4.3.3), encoded by WP_012958221.1.
- Glyoxylate + H2O + NAD+ => 2 H+ + NADH + Oxalate in the cytosol. Glyoxylate oxidase, encoded by WP_012957480.1 or WP_012957925.1.

Glutathione metabolism
- 2 Reduced glutathione + Hydrogen peroxide => Oxidized glutathione + 2 H2O in the cytosol. Glutathione peridoxase (EC 1.11.1.9), encoded by WP_012957491.1.

Tyrosine metabolism
- 2-Hydroxyhepta-2-4-dienedioate <=> 2-Oxohept-3-ene-1,7-dioate in the cytosol. 2-hydroxyhepta-2,4-diene-1,7-dioate isomerase, encoded by WP_012957641.1.
- H2O + 2-Oxohept-3-ene-1,7-dioate => 2,4-Dihydroxyhept-2-enedioate in the cytosol. 2-oxo-hept-3-ene-1,7-dioate hydratase (EC 4.2.1.-), encoded by WP_012957935.1.

Terpenoid backbone biosynthesis
- Hydroxymethylglutaryl CoA => Acetoacetate + Acetyl-CoA in the cytosol. Hydroxymethylglutaryl-CoA lyase (EC 4.1.3.4), encoded by WP_012957679.1.

Channel-type facilitator
- Potassium [cytosol] + H+ [extracellular space] => H+ [cytosol] + Potassium [extracellular space]. Potassium transport out via proton antiport, encoded by WP_012958050.1 or WP_012958051.1 or WP_012958053.1 or WP_012958054.1 or WP_012958055.1 or WP_012958056.1.

Laminarine Metabolism
- 14 H2O + Laminarin (n=30 repeat units, beta -1,3 glc) => 15 Laminaribiose in the extracellular space. Laminarinase (extracellular), encoded by WP_012958998.1.

Inositol phosphate metabolism
- D-Glucose 6-phosphate => 1D-myo-Inositol 1-phosphate in the cytosol. Myo Inositol 1 phosphate synthase (EC 5.5.1.4), no gene assigned.

1 2 Propanediol Catabolism
- CoA + NAD+ + Propanal <=> H+ + NADH + Propanoyl-CoA in the cytosol. Methylmalonate-semialdehyde dehydrogenase (propanol) (EC 1.2.1.87), encoded by WP_012957232.1.

Inositol Metabolism
- CoA + Malonate semialdehyde + NAD+ => Acetyl-CoA + CO2 + NADH in the cytosol. Methylmalonate-semialdehyde dehydrogenase (malonic semialdehyde) (EC 1.2.1.27), encoded by WP_012957232.1.

Wood Ljungadhl Pathway
- H+ + 5,10-Methylenetetrahydrofolate + 2 NADH + Ferredoxin (oxidized form 4:2) <=> 5-Methyltetrahydrofolate + 2 NAD+ + Ferredoxin (reduced form 4:2) in the cytosol. 5,10-methylenetetrahydrofolate reductase (Ferredoxin) Electron bifurcating, no gene assigned.

Nicotinate and nicotinamide metabolism
- H+ + Nicotinate + 5-Phospho-alpha-D-ribose 1-diphosphate => Nicotinate D-ribonucleotide + Diphosphate in the cytosol. NAPRTase (EC 2.4.2.11), encoded by WP_012957829.1.

Other
- H+ + Ammonia <=> Ammonium in the cytosol. Ammomnium proton dissociation, spontaneous (no gene).

Biomass and maintenance functions
- ATP + H2O => ADP + H+ + Phosphate in the cytosol. Nucleoside-triphosphatase (ATP) (EC 3.6.4.9), encoded by WP_012957092.1 or WP_012958085.1 or WP_012959436.1.
- ATP + H2O => ADP + H+ + Phosphate in the cytosol. ATP maintenance requirement (EC 3.6.1.15, 3.6.1.3, 3.6.1.5), spontaneous (no gene).

Central Metabolism
- Acetoacetate + Succinyl-CoA => Acetoacetyl-CoA + Succinate in the cytosol. 3-oxoacid CoA-transferase (Succinyl-CoA: acetoacetate) (EC 2.8.3.5), encoded by WP_012959760.1 or WP_041822733.1 or (WP_012959122.1 and WP_012959123.1).

Photorespiration/Glyoxylate Degredation
- H+ + Oxalate => CO2 + Formate in the cytosol. Oxalate decarboxylase (EC 4.1.1.2), no gene assigned.

Gluconeogenesis
- H+ + Pyruvate + Lipoamide => CO2 + S-Acetyldihydrolipoamide in the cytosol. Pyruvate dehydrogenase (lipoamide) (EC 1.2.4.1), no gene assigned.
- CoA + S-Acetyldihydrolipoamide <=> Acetyl-CoA + Dihydrolipoamide in the cytosol. Pyruvate dehydrogenase (dihydrolipoamide) reversible (EC 2.3.1.12), no gene assigned.

Respiration
- ATP + Diphosphate => ADP + Inorganic triphosphate in the cytosol. Polyphosphate kinase, encoded by WP_012958174.1.

Starch metabolism
- 399 H2O + Pullulan (n=1200 repeat units, alpha-1,4 and alph-1,6 bounds) => 400 Maltotriose in the extracellular space. Pullulane hydrolysis by alpha-1,6 pullulanase and ?, encoded by WP_012960186.1.

Raffinose Metabolism
- H2O + Raffinose => D-Fructose + Melibiose in the cytosol. Raffinose hydrolyzing enzyme (EC 3.2.1.26), encoded by WP_041822323.1 or WP_049779956.1.

Secondary transporters
- H+ [extracellular space] + D-Sorbitol [extracellular space] => H+ [cytosol] + D-Sorbitol [cytosol]. D sorbitol transport in via proton symport, no gene assigned.

Glycogen and sucrose metabolism
- H2O + Sucrose 6-phosphate => Phosphate + Sucrose in the cytosol. Sucrose-phosphate phosphatase (EC 3.1.3.24), no gene assigned.

Oxidoreduction of electron transfer metabolites
- H+ + NADPH + Succinyl-CoA <=> CoA + NADP+ + Succinic semialdehyde in the cytosol. Succinyl-coA reductase (NADPH) (EC 1.2.1.76), encoded by WP_012957617.1.

SUCC transport
- ATP [cytosol] + H2O [cytosol] + Succinate [extracellular space] => ADP [cytosol] + H+ [cytosol] + Phosphate [cytosol] + Succinate [cytosol]. Succinate transport via ABC system, encoded by WP_012961201.1.

Cofactor and Prosthetic Group Metabolism
- Hydrogen peroxide + Reduced thioredoxin => 2 H2O + Oxidized thioredoxin in the cytosol. Hydrogen peroxide reductase (thioredoxin) (EC 1.11.1.16), encoded by (WP_012957600.1 and WP_012958371.1) or (WP_012957600.1 and WP_012959736.1) or (WP_012959573.1 and WP_012960118.1).

Thiamine metabolism
- H2O + Thiamin => 4-Amino-5-hydroxymethyl-2-methylpyrimidine + 4-Methyl-5-(2-hydroxyethyl)-thiazole + H+ in the cytosol. Thiaminase (EC 3.5.99.2), encoded by WP_012958045.1.

Tryptophan metabolism
- 2-Oxoglutarate + L-Tryptophan <=> L-Glutamate + Indolepyruvate in the cytosol. Tryptophan transaminase (EC 2.6.1.27), encoded by WP_012957034.1 or WP_012957672.1 or WP_012959156.1 or WP_087943516.1.

Aminosugar metabolism
- H2O + UDP-N-acetyl-D-glucosamine => N-Acetyl-D-mannosamine + H+ + UDP in the cytosol. UDP-N-acetyl-D-glucosamine 2-epimerase (Hydrolysis) (EC 5.1.3.7), encoded by WP_012960711.1.

UREA CYCLE
- 2 H+ + H2O + Urea => CO2 + 2 Ammonium in the cytosol. Urease (EC 3.5.1.5), encoded by WP_012957297.1 and WP_012957298.1 and WP_012957299.1.